Pathway: Metabolic pathways - Plesiomonas shigelloides (part 7 of 8)
KEGG pathway pshi01100
Organism: Plesiomonas shigelloides (Prokaryotes > Bacteria > Enterobacteria > Plesiomonas)
Derived from the reference map by orthology, which does not show that the pathway is active here.
Only part of this genome's gene assignments is listed here.

[Further reactions]
- alpha-D-Glucose 6-phosphate <=> alpha-D-Glucose. Protein N(pi)-phospho-L-histidine + D-Glucose <=> Protein histidine + alpha-D-Glucose 6-phosphate (R02738, EC 2.7.1.199). Catalysed by sugar PTS system EIIA component: crr (SAMEA2665130_0707); glucose PTS system EIICB or EIICBA component: ptsG_2 (SAMEA2665130_1838).
- CTP <=> CMP. CTP + H2O <=> CMP + Diphosphate (R00515, EC 3.6.1.65, 3.6.1.9, 3.6.1.-). Catalysed by nucleoside triphosphate diphosphatase: mazG; nucleoside triphosphate pyrophosphatase: yhdE_1 (SAMEA2665130_0337); (d)CTP diphosphatase: nudG_2 (SAMEA2665130_2102).
- CMP <=> Cytosine. CMP + H2O <=> Cytosine + D-Ribose 5-phosphate (R00510, EC 3.2.2.10). Catalysed by pyrimidine/purine-5'-nucleotide nucleosidase: ygdH.
- CMP <=> Cytidine. CMP + H2O <=> Cytidine + Orthophosphate (R00511, EC 3.1.3.5). Catalysed by 5'-nucleotidase: nagD; 5'/3'-nucleotidase: surE; 5'-nucleotidase / UDP-sugar diphosphatase: ushA.
- Cytidine <=> Uridine. Cytidine + H2O <=> Uridine + Ammonia (R01878, EC 3.5.4.5). Catalysed by cytidine deaminase: cdd (SAMEA2665130_1332).
- Uridine <=> Uracil. Uridine + H2O <=> Uracil + D-Ribose (R01080, EC 3.2.2.3, 3.2.2.8). Catalysed by pyrimidine-specific ribonucleoside hydrolase: rihA (SAMEA2665130_0992).
- Cytidine <=> Cytosine. Cytidine + H2O <=> Cytosine + D-Ribose (R02137, EC 3.2.2.8). Catalysed by pyrimidine-specific ribonucleoside hydrolase: rihA.
- Cytidine <=> Cytosine. Cytidine + Orthophosphate <=> Cytosine + alpha-D-Ribose 1-phosphate (R02296, EC 2.4.2.2). Catalysed by purine/pyrimidine-nucleoside phosphorylase: SAMEA2665130_2762.
- CMP <=> Cytidine. ATP + Cytidine <=> ADP + CMP (R00513, EC 2.7.1.48). Catalysed by uridine kinase: udk (SAMEA2665130_1860).
- CMP <=> Cytidine. UTP + Cytidine <=> UDP + CMP (R00516). Catalysed by uridine kinase: udk.
- CMP <=> Cytidine. GTP + Cytidine <=> GDP + CMP (R00517, EC 2.7.1.48). Catalysed by uridine kinase: udk.
- CMP <=> Cytidine. dATP + Cytidine <=> dADP + CMP (R01548). Catalysed by uridine kinase: udk.
- CMP <=> Cytidine. dGTP + Cytidine <=> dGDP + CMP (R02091). Catalysed by uridine kinase: udk.
- CMP <=> Cytidine. dCTP + Cytidine <=> dCDP + CMP (R02371). Catalysed by uridine kinase: udk.
- CMP <=> Cytidine. dUTP + Cytidine <=> dUDP + CMP (R02372). Catalysed by uridine kinase: udk.
- CDP <=> CMP. ATP + CMP <=> ADP + CDP (R00512, EC 2.7.4.25). Catalysed by CMP/dCMP kinase: cmk (SAMEA2665130_1984).
- dCTP <=> dCMP. dCTP + H2O <=> dCMP + Diphosphate (R01668, EC 3.6.1.65). Catalysed by (d)CTP diphosphatase: nudG_2.
- dCTP <=> dUTP. dCTP + H2O <=> dUTP + Ammonia (R02325, EC 3.5.4.13). Catalysed by dCTP deaminase: dcd (SAMEA2665130_1859).
- dUDP <=> dUMP. ATP + dUMP <=> ADP + dUDP (R02098, EC 2.7.4.9). Catalysed by dTMP kinase: tmk.
- dUTP <=> UTP. UTP + Formate <=> dUTP + CO2 + H2O (R11635, EC 1.1.98.6). Catalysed by ribonucleoside-triphosphate reductase (formate): nrdD.
- CTP <=> dCTP. CTP + Formate <=> dCTP + CO2 + H2O (R11636, EC 1.1.98.6). Catalysed by ribonucleoside-triphosphate reductase (formate): nrdD.
- L-Serine <=> Dehydroalanine. L-Serine <=> Dehydroalanine + H2O (R00590, EC 4.3.1.17). Catalysed by L-serine dehydratase: sdaA.
- L-Serine <=> 5,10-Methylenetetrahydromethanopterin. L-Serine + 5,6,7,8-Tetrahydromethanopterin <=> 5,10-Methylenetetrahydromethanopterin + Glycine + H2O (R09099, EC 2.1.2.1). Catalysed by glycine hydroxymethyltransferase: glyA.
- Chitin <=> N-Acetyl-D-glucosamine. Chitin + H2O <=> N-Acetyl-D-glucosamine + Chitin (R01206, EC 3.2.1.14). Catalysed by chitinase: chiD (SAMEA2665130_0796), chiA_2 (SAMEA2665130_2370).
- Chitin <=> Chitobiose. Chitin + H2O <=> Chitobiose + Chitin (R02334, EC 3.2.1.14). Catalysed by chitinase: chiD, chiA_2.
- Chitobiose <=> N-Acetyl-D-glucosamine. Chitobiose + H2O <=> 2 N-Acetyl-D-glucosamine (R00022, EC 3.2.1.52). Catalysed by beta-N-acetylhexosaminidase: nagZ (SAMEA2665130_1832); hexosaminidase: exo_I, chb.
- Chitobiose <=> N-Acetyl-alpha-D-glucosamine 1-phosphate. Chitobiose + Orthophosphate <=> N-Acetyl-D-glucosamine + N-Acetyl-alpha-D-glucosamine 1-phosphate (R09942, EC 2.4.1.280). Catalysed by N,N'-diacetylchitobiose phosphorylase: SAMEA2665130_0494.
- Uroporphyrinogen I <=> Coproporphyrinogen I. Uroporphyrinogen I <=> Coproporphyrinogen I + 4 CO2 (R04972, EC 4.1.1.37). Catalysed by uroporphyrinogen decarboxylase: hemE.
- Hydroxyproline <=> L-1-Pyrroline-3-hydroxy-5-carboxylate. Hydroxyproline + NAD+ <=> L-1-Pyrroline-3-hydroxy-5-carboxylate + NADH + H+ (R03291, EC 1.5.1.2). Catalysed by pyrroline-5-carboxylate reductase: proC.
- Hydroxyproline <=> L-1-Pyrroline-3-hydroxy-5-carboxylate. Hydroxyproline + NADP+ <=> L-1-Pyrroline-3-hydroxy-5-carboxylate + NADPH + H+ (R03293, EC 1.5.1.2). Catalysed by pyrroline-5-carboxylate reductase: proC.
- alpha-D-Ribose 1-phosphate <=> D-Ribose 5-phosphate (R01057, EC 5.4.2.2, 5.4.2.7). Catalysed by phosphoglucomutase: pgm; phosphopentomutase: deoB (SAMEA2665130_0518).
- UMP <=> UTP. UTP + H2O <=> UMP + Diphosphate (R00662, EC 3.6.1.9, 3.6.1.-). Catalysed by nucleoside triphosphate diphosphatase: mazG; nucleoside triphosphate pyrophosphatase: yhdE_1.
- UMP <=> Uridine. UMP + H2O <=> Uridine + Orthophosphate (R00963, EC 3.1.3.5). Catalysed by 5'-nucleotidase: nagD; 5'/3'-nucleotidase: surE; 5'-nucleotidase / UDP-sugar diphosphatase: ushA.
- UMP <=> Uracil. UMP + Diphosphate <=> Uracil + 5-Phospho-alpha-D-ribose 1-diphosphate (R00966, EC 2.4.2.9). Catalysed by uracil phosphoribosyltransferase: upp (SAMEA2665130_0680).
- UMP <=> Uridine. UTP + Uridine <=> UDP + UMP (R00967). Catalysed by uridine kinase: udk.
- UMP <=> Uridine. GTP + Uridine <=> GDP + UMP (R00968, EC 2.7.1.48). Catalysed by uridine kinase: udk.
- UMP <=> Uridine. ITP + Uridine <=> IDP + UMP (R00970). Catalysed by uridine kinase: udk.
- UMP <=> Uridine. dGTP + Uridine <=> dGDP + UMP (R01880). Catalysed by uridine kinase: udk.
- UMP <=> Uridine. dTTP + Uridine <=> dTDP + UMP (R02097). Catalysed by uridine kinase: udk.
- UMP <=> Uridine. dCTP + Uridine <=> dCDP + UMP (R02327). Catalysed by uridine kinase: udk.
- UMP <=> Uridine. dUTP + Uridine <=> dUDP + UMP (R02332). Catalysed by uridine kinase: udk.
- UMP <=> Uracil. UMP + H2O <=> Uracil + D-Ribose 5-phosphate (R12955, EC 3.2.2.10). Catalysed by pyrimidine/purine-5'-nucleotide nucleosidase: ygdH.
- Riboflavin <=> FMN. FMN + H2O <=> Riboflavin + Orthophosphate (R00548, EC 3.1.3.102, 3.1.3.2). Catalysed by 4-phytase / acid phosphatase: appA_4 (SAMEA2665130_1541); acid phosphatase (class B): aphA (SAMEA2665130_1728); FMN hydrolase / 5-amino-6-(5-phospho-D-ribitylamino)uracil phosphatase: yfnB.
- Thiamin diphosphate <=> Thiamin monophosphate. Thiamin diphosphate + H2O <=> Thiamin monophosphate + Orthophosphate (R00615, EC 3.6.1.-). Catalysed by ribosome biogenesis GTPase / thiamine phosphate phosphatase: rsgA.
- Thiamin diphosphate <=> Thiamin triphosphate. Thiamin diphosphate + ADP <=> Thiamin triphosphate + AMP (R11319, EC 2.7.4.3). Catalysed by adenylate kinase: adk.
- Inositol 1-phosphate <=> myo-Inositol. Inositol 1-phosphate + H2O <=> myo-Inositol + Orthophosphate (R01185, EC 3.1.3.25). Catalysed by myo-inositol-1(or 4)-monophosphatase: suhB.
- myo-Inositol <=> 2,4,6/3,5-Pentahydroxycyclohexanone. myo-Inositol + NAD+ <=> 2,4,6/3,5-Pentahydroxycyclohexanone + NADH + H+ (R01183, EC 1.1.1.18). Catalysed by myo-inositol 2-dehydrogenase / D-chiro-inositol 1-dehydrogenase: idhA (SAMEA2665130_0885).
- 2,4,6/3,5-Pentahydroxycyclohexanone <=> 3D-3,5/4-Trihydroxycyclohexane-1,2-dione. 2,4,6/3,5-Pentahydroxycyclohexanone <=> 3D-3,5/4-Trihydroxycyclohexane-1,2-dione + H2O (R02782, EC 4.2.1.44). Catalysed by inosose dehydratase: iolE (SAMEA2665130_0891).
- 3D-3,5/4-Trihydroxycyclohexane-1,2-dione <=> 5-Deoxy-D-glucuronate. 3D-3,5/4-Trihydroxycyclohexane-1,2-dione + H2O <=> 5-Deoxy-D-glucuronate (R08603, EC 3.7.1.22). Catalysed by 3D-(3,5/4)-trihydroxycyclohexane-1,2-dione acylhydrolase (decyclizing): iolD (SAMEA2665130_0884).
- 5-Deoxy-D-glucuronate <=> 2-Deoxy-5-keto-D-gluconic acid (R08503, EC 5.3.1.30). Catalysed by 5-deoxy-glucuronate isomerase: iolB (SAMEA2665130_0892).
- Menaquinone <=> Menaquinol. Menaquinone + H+ + NADH <=> Menaquinol + NAD+ (R02964, EC 1.6.5.2). Catalysed by NAD(P)H dehydrogenase (quinone): wrbA (SAMEA2665130_0684).
- 2-Polyprenyl-6-methoxyphenol <=> 2-Polyprenyl-6-methoxy-1,4-benzoquinone. 2-Polyprenyl-6-methoxyphenol + Oxygen <=> 2-Polyprenyl-6-methoxy-1,4-benzoquinone + H2O (R08773, EC 1.14.13.-). Catalysed by 2-octaprenyl-6-methoxyphenol hydroxylase: ubiH.
- 2-Polyprenyl-6-methoxy-1,4-benzoquinone <=> 2-Polyprenyl-3-methyl-6-methoxy-1,4-benzoquinone. 2-Polyprenyl-6-methoxy-1,4-benzoquinone + S-Adenosyl-L-methionine <=> 2-Polyprenyl-3-methyl-6-methoxy-1,4-benzoquinone + S-Adenosyl-L-homocysteine (R08774). Catalysed by demethylmenaquinone methyltransferase / 2-methoxy-6-polyprenyl-1,4-benzoquinol methylase: ubiE.
- 2-Polyprenyl-3-methyl-6-methoxy-1,4-benzoquinone <=> 2-Polyprenyl-3-methyl-5-hydroxy-6-methoxy-1,4-benzoquinone. 2-Polyprenyl-3-methyl-6-methoxy-1,4-benzoquinone + Reduced acceptor + Oxygen <=> 2-Polyprenyl-3-methyl-5-hydroxy-6-methoxy-1,4-benzoquinone + Acceptor + H2O (R08775, EC 1.14.13.-). Catalysed by 3-demethoxyubiquinol 3-hydroxylase: ubiF_1.
- Links Ubiquinol and Ubiquinone. 2 Ubiquinol + Oxygen + 4 H+ <=> 2 Ubiquinone + 2 H2O + 4 H+ (R11325, EC 7.1.1.7). Catalysed by cytochrome bd ubiquinol oxidase subunit I: appC (SAMEA2665130_0135), cydA (SAMEA2665130_1130); cytochrome bd ubiquinol oxidase subunit II: appB (SAMEA2665130_0134), cydB (SAMEA2665130_1131).
- meso-2,6-Diaminoheptanedioate <=> UDP-N-acetylmuramoyl-L-alanyl-gamma-D-glutamyl-meso-2,6-diaminopimelate. ATP + UDP-N-acetylmuramoyl-L-alanyl-D-glutamate + meso-2,6-Diaminoheptanedioate <=> ADP + Orthophosphate + UDP-N-acetylmuramoyl-L-alanyl-gamma-D-glutamyl-meso-2,6-diaminopimelate (R02788, EC 6.3.2.13). Catalysed by UDP-N-acetylmuramoyl-L-alanyl-D-glutamate--2,6-diaminopimelate ligase: murE (SAMEA2665130_0383).
- UDP-N-acetylmuramoyl-L-alanyl-gamma-D-glutamyl-meso-2,6-diaminopimelate <=> UDP-N-acetylmuramoyl-L-alanyl-D-glutamyl-6-carboxy-L-lysyl-D-alanyl-D-alanine. ATP + UDP-N-acetylmuramoyl-L-alanyl-gamma-D-glutamyl-meso-2,6-diaminopimelate + D-Alanyl-D-alanine <=> ADP + Orthophosphate + UDP-N-acetylmuramoyl-L-alanyl-D-glutamyl-6-carboxy-L-lysyl-D-alanyl-D-alanine (R04617, EC 6.3.2.10). Catalysed by UDP-N-acetylmuramoyl-tripeptide--D-alanyl-D-alanine ligase: murF (SAMEA2665130_0384).
- UDP-N-acetylmuramoyl-L-alanyl-D-glutamyl-6-carboxy-L-lysyl-D-alanyl-D-alanine <=> Undecaprenyl-diphospho-N-acetylmuramoyl-L-alanyl-D-glutamyl-meso-2,6-diaminopimeloyl-D-alanyl-D-alanine. UDP-N-acetylmuramoyl-L-alanyl-D-glutamyl-6-carboxy-L-lysyl-D-alanyl-D-alanine + di-trans,poly-cis-Undecaprenyl phosphate <=> UMP + Undecaprenyl-diphospho-N-acetylmuramoyl-L-alanyl-D-glutamyl-meso-2,6-diaminopimeloyl-D-alanyl-D-alanine (R05630, EC 2.7.8.13). Catalysed by phospho-N-acetylmuramoyl-pentapeptide-transferase: mraY (SAMEA2665130_0385).
- Undecaprenyl-diphospho-N-acetylmuramoyl-L-alanyl-D-glutamyl-meso-2,6-diaminopimeloyl-D-alanyl-D-alanine <=> Undecaprenyl-diphospho-N-acetylmuramoyl-(N-acetylglucosamine)-L-alanyl-D-glutamyl-meso-2,6-diaminopimeloyl-D-alanyl-D-alanine. Undecaprenyl-diphospho-N-acetylmuramoyl-L-alanyl-D-glutamyl-meso-2,6-diaminopimeloyl-D-alanyl-D-alanine + UDP-N-acetyl-alpha-D-glucosamine <=> Undecaprenyl-diphospho-N-acetylmuramoyl-(N-acetylglucosamine)-L-alanyl-D-glutamyl-meso-2,6-diaminopimeloyl-D-alanyl-D-alanine + UDP (R05032, EC 2.4.1.227). Catalysed by UDP-N-acetylglucosamine--N-acetylmuramyl-(pentapeptide) pyrophosphoryl-undecaprenol N-acetylglucosamine transferase: murG (SAMEA2665130_0388).
- UDP-glucose <=> D-Glucose 1-phosphate. UDP-glucose + H2O <=> UMP + D-Glucose 1-phosphate (R00287, EC 3.6.1.9). Catalysed by nucleoside triphosphate diphosphatase: mazG.
- Sucrose <=> D-Glucose + D-Fructose. Sucrose + H2O <=> D-Fructose + D-Glucose (R00801, EC 3.2.1.20). Catalysed by alpha-glucosidase: malL (SAMEA2665130_1350).
- alpha,alpha'-Trehalose 6-phosphate <=> D-Glucose. H2O + alpha,alpha'-Trehalose 6-phosphate <=> D-Glucose + D-Glucose 6-phosphate (R00837, EC 3.2.1.93). Catalysed by trehalose-6-phosphate hydrolase: treA (SAMEA2665130_1630).
- UDP-glucose <=> Cellulose. UDP-glucose + Cellulose <=> UDP + Cellulose (R02889, EC 2.4.1.12). Catalysed by cellulose synthase (UDP-forming): bcsA (SAMEA2665130_0065).
- O-Succinyl-L-homoserine <=> 2-Oxobutanoate. O-Succinyl-L-homoserine + H2O <=> 2-Oxobutanoate + Succinate + Ammonia (R00999, EC 2.5.1.48). Catalysed by cystathionine gamma-synthase: metB.
- O-Succinyl-L-homoserine <=> L-Homocysteine. O-Succinyl-L-homoserine + Hydrogen sulfide <=> L-Homocysteine + Succinate (R01288, EC 2.5.1.48). Catalysed by cystathionine gamma-synthase: metB.
- Indolepyruvate <=> Indole-3-acetaldehyde. Indolepyruvate <=> Indole-3-acetaldehyde + CO2 (R01974, EC 4.1.1.74). Catalysed by indolepyruvate decarboxylase: ipdC (SAMEA2665130_1032).
- 3-Hydroxyanthranilate <=> Cinnavalininate. 2 3-Hydroxyanthranilate + 4 Oxygen <=> Cinnavalininate + 2 Superoxide + 2 Hydrogen peroxide + 2 H+ (R02670, EC 1.11.1.21). Catalysed by catalase-peroxidase: katG.
- Nicotinate D-ribonucleotide <=> Nicotinate. Nicotinate D-ribonucleotide + Diphosphate + ADP + Orthophosphate <=> Nicotinate + 5-Phospho-alpha-D-ribose 1-diphosphate + ATP + H2O + H+ (R01724, EC 6.3.4.21). Catalysed by nicotinate phosphoribosyltransferase: pncB (SAMEA2665130_1947).
- Nicotinate <=> Nicotinamide. Nicotinamide + H2O <=> Nicotinate + Ammonia (R01268, EC 3.5.1.19). Catalysed by nicotinamidase/pyrazinamidase: SAMEA2665130_2999.
- Nicotinate D-ribonucleotide <=> Deamino-NAD+. Deamino-NAD+ + H2O <=> AMP + Nicotinate D-ribonucleotide (R03004, EC 3.6.1.22, 3.6.1.9). Catalysed by NAD+ diphosphatase: nudC (SAMEA2665130_2783); nucleoside triphosphate diphosphatase: mazG.
- Nicotinate D-ribonucleotide <=> Nicotinate D-ribonucleoside. Nicotinate D-ribonucleotide + H2O <=> Nicotinate D-ribonucleoside + Orthophosphate (R03346, EC 3.1.3.5). Catalysed by 5'-nucleotidase: nagD; 5'/3'-nucleotidase: surE; 5'-nucleotidase / UDP-sugar diphosphatase: ushA.
- Nicotinate D-ribonucleoside <=> Nicotinate. Nicotinate D-ribonucleoside + Orthophosphate <=> Nicotinate + alpha-D-Ribose 1-phosphate + H+ (R02295, EC 2.4.2.1). Catalysed by purine-nucleoside phosphorylase: deoD_1, deoD_2.
- NAD+ <=> NADP+. ATP + NAD+ <=> ADP + NADP+ (R00104, EC 2.7.1.23). Catalysed by NAD+ kinase: ppnK (SAMEA2665130_2444).
- NAD+ <=> NADP+. NADPH + NAD+ <=> NADP+ + NADH (R00112, EC 1.6.1.1). Catalysed by NAD(P) transhydrogenase: sthA (SAMEA2665130_2830).
- NAD+ <=> Nicotinamide. NAD+ + Histone N6-acetyl-L-lysine + H2O <=> Nicotinamide + Histone-L-lysine + O-Acetyl-ADP-ribose + H+ (R10633, EC 2.3.1.286). Catalysed by NAD-dependent protein deacetylase/lipoamidase: cobB_1 (SAMEA2665130_1442), cobB_2 (SAMEA2665130_1705).
- NAD+ <=> Nicotinamide. NAD+ + Protein N6-acetyl-L-lysine + H2O <=> Nicotinamide + Protein lysine + O-Acetyl-ADP-ribose + H+ (R10634, EC 2.3.1.286). Catalysed by NAD-dependent protein deacetylase/lipoamidase: cobB_1, cobB_2.
- NAD+ <=> NADP+. NADPH + NAD+ + H+ <=> NADP+ + NADH + H+ (R13176, EC 7.1.1.1). Catalysed by proton-translocating NAD(P)+ transhydrogenase subunit alpha: pntA (SAMEA2665130_1950); proton-translocating NAD(P)+ transhydrogenase subunit beta: pntB (SAMEA2665130_1949).
- dGDP <=> dGTP. dGTP + Pyruvate <=> dGDP + Phosphoenolpyruvate (R01858, EC 2.7.1.40). Catalysed by pyruvate kinase: pykF, pykA.
- dGDP <=> dGMP. ATP + dGMP <=> ADP + dGDP (R02090, EC 2.7.4.8). Catalysed by guanylate kinase: gmk.
- dCDP <=> dCMP. ATP + dCMP <=> ADP + dCDP (R01665, EC 2.7.4.25). Catalysed by CMP/dCMP kinase: cmk.
- L-Alanine <=> Pyruvate. L-Alanine + NAD+ + H2O <=> Pyruvate + Ammonia + NADH + H+ (R00396, EC 1.4.1.1). Catalysed by alanine dehydrogenase: ald (SAMEA2665130_1288).
- L-Alanine <=> D-Alanine (R00401, EC 5.1.1.1). Catalysed by alanine racemase: alr (SAMEA2665130_2722).
- L-Citrulline <=> L-Arginine. L-Arginine + H2O <=> L-Citrulline + Ammonia (R00552, EC 3.5.3.6). Catalysed by arginine deiminase: arcA_1 (SAMEA2665130_1641).
- Indole <=> L-Tryptophan. L-Tryptophan + H2O <=> Indole + Pyruvate + Ammonia (R00673, EC 4.1.99.1). Catalysed by tryptophanase: tnaA (SAMEA2665130_0893).
- Indole <=> L-Tryptophan. L-Serine + Indole <=> L-Tryptophan + H2O (R00674, EC 4.2.1.20). Catalysed by tryptophan synthase alpha chain: trpA; tryptophan synthase beta chain: trpB.
- Pyridoxal phosphate <=> Pyridoxamine phosphate. Pyridoxamine phosphate + H2O + Oxygen <=> Pyridoxal phosphate + Ammonia + Hydrogen peroxide (R00277, EC 1.4.3.5). Catalysed by pyridoxamine 5'-phosphate oxidase: pdxH.
- Pyridoxamine phosphate <=> Pyridoxamine. ATP + Pyridoxamine <=> ADP + Pyridoxamine phosphate (R02493, EC 2.7.1.35). Catalysed by pyridoxine kinase: pdxY.
- D-Gluconic acid <=> 6-Phospho-D-gluconate. ATP + D-Gluconic acid <=> ADP + 6-Phospho-D-gluconate (R01737, EC 2.7.1.12). Catalysed by gluconokinase: gntK (SAMEA2665130_1208).
- O-Phospho-L-serine <=> L-Cysteine. O-Phospho-L-serine + Hydrogen sulfide <=> L-Cysteine + Orthophosphate (R07274, EC 2.5.1.47). Catalysed by cysteine synthase: cysK, cysM.
- Thiamine <=> Thiamin monophosphate. ATP + Thiamine <=> ADP + Thiamin monophosphate (R02134, EC 2.7.1.89). Catalysed by thiamine kinase: thiK (SAMEA2665130_1833).
- Thymine <=> Thymidine. Thymidine + Orthophosphate <=> Thymine + 2-Deoxy-D-ribose 1-phosphate (R01570, EC 2.4.2.2, 2.4.2.4). Catalysed by thymidine phosphorylase: deoA (SAMEA2665130_0517); purine/pyrimidine-nucleoside phosphorylase: SAMEA2665130_2762.
- Thymidine <=> dTMP. ATP + Thymidine <=> ADP + dTMP (R01567, EC 2.7.1.21). Catalysed by thymidine kinase: tdk (SAMEA2665130_2078).
- dTTP <=> dTMP. dTTP + H2O <=> dTMP + Diphosphate (R11323, EC 3.6.1.9, 3.6.1.-). Catalysed by nucleoside triphosphate diphosphatase: mazG; nucleoside triphosphate pyrophosphatase: yhdE_1.
- dTMP <=> Thymine. dTMP + H2O <=> Thymine + 2-Deoxy-D-ribose 1-phosphate (R12956, EC 3.2.2.10). Catalysed by pyrimidine/purine-5'-nucleotide nucleosidase: ygdH.
- Thymidine <=> dTMP. dTMP + H2O <=> Thymidine + Orthophosphate (R01569, EC 3.1.3.5, 3.1.3.89). Catalysed by 5'-nucleotidase: nagD; 5'/3'-nucleotidase: surE; 5'-deoxynucleotidase: yfbR; 5'-nucleotidase / UDP-sugar diphosphatase: ushA.
- 7,8-Diaminononanoate <=> 8-Amino-7-(carboxyamino)nonanoate. 7,8-Diaminononanoate + CO2 <=> 8-Amino-7-(carboxyamino)nonanoate (R12933, EC 6.3.3.3). Catalysed by dethiobiotin synthetase: bioD1.
- 3-Hydroxypimeloyl-CoA <=> 3-Oxopimeloyl-CoA. 3-Hydroxypimeloyl-CoA + NAD+ <=> 3-Oxopimeloyl-CoA + NADH + H+ (R05305, EC 1.1.1.35). Catalysed by 3-hydroxyacyl-CoA dehydrogenase / enoyl-CoA hydratase / 3-hydroxybutyryl-CoA epimerase: fadJ; 3-hydroxyacyl-CoA dehydrogenase / enoyl-CoA hydratase / 3-hydroxybutyryl-CoA epimerase / enoyl-CoA isomerase: fadB.
- 3-Oxopimeloyl-CoA <=> Glutaryl-CoA. 3-Oxopimeloyl-CoA + CoA <=> Glutaryl-CoA + Acetyl-CoA (R05586, EC 2.3.1.16). Catalysed by acetyl-CoA acyltransferase: fadI, fadA.
- Biotin <=> Biotinyl-5'-AMP. ATP + Biotin <=> Diphosphate + Biotinyl-5'-AMP (R01074, EC 6.3.4.15). Catalysed by BirA family transcriptional regulator, biotin operon repressor / biotin---[acetyl-CoA-carboxylase] ligase: birA (SAMEA2665130_2800).
- Biotinyl-5'-AMP <=> Holo-[carboxylase]. Biotinyl-5'-AMP + Apo-[carboxylase] <=> AMP + Holo-[carboxylase] (R05145, EC 6.3.4.15). Catalysed by BirA family transcriptional regulator, biotin operon repressor / biotin---[acetyl-CoA-carboxylase] ligase: birA.
- HCO3- <=> CO2. HCO3- + H+ <=> CO2 + H2O (R10092, EC 4.2.1.1). Catalysed by carbonic anhydrase: can (SAMEA2665130_0432).
- Maltose <=> D-Glucose. Maltose + H2O <=> 2 D-Glucose (R00028, EC 3.2.1.20). Catalysed by alpha-glucosidase: malL.
- S-Adenosyl-L-homocysteine <=> S-Inosyl-L-homocysteine. S-Adenosyl-L-homocysteine + H2O <=> S-Inosyl-L-homocysteine + Ammonia (R00193, EC 3.5.4.28). Catalysed by 5-methylthioadenosine/S-adenosylhomocysteine deaminase: mtaD, triA.
- Tetrahydrobiopterin <=> 7,8-Dihydrobiopterin. Tetrahydrobiopterin + NADP+ <=> 7,8-Dihydrobiopterin + NADPH + H+ (R11765, EC 1.5.1.3). Catalysed by dihydrofolate reductase: folA.
- Reduced FMN <=> Prenylated FMNH2. Dimethylallyl phosphate + Reduced FMN <=> Prenylated FMNH2 + Orthophosphate (R11225, EC 2.5.1.129). Catalysed by flavin prenyltransferase: pad1.
- Trimethylamine <=> Trimethylamine N-oxide. Trimethylamine + 2 Ferricytochrome c + H2O <=> Trimethylamine N-oxide + 2 Ferrocytochrome c + 2 H+ (R02560, EC 1.7.2.3). Catalysed by trimethylamine-N-oxide reductase (cytochrome c): torA (SAMEA2665130_1363).
- Molybdoenzyme molybdenum cofactor <=> Guanylyl molybdenum cofactor. Molybdoenzyme molybdenum cofactor + GTP <=> Guanylyl molybdenum cofactor + Diphosphate (R11581, EC 2.7.7.77). Catalysed by molybdenum cofactor guanylyltransferase: mobA (SAMEA2665130_0078).
- Propanoate <=> Propanoyl-CoA. ATP + Propanoate + CoA <=> AMP + Diphosphate + Propanoyl-CoA (R00925, EC 6.2.1.1). Catalysed by acetyl-CoA synthetase: acs.
- Propanoate <=> Propanoyl phosphate. ATP + Propanoate <=> ADP + Propanoyl phosphate (R01353, EC 2.7.2.1). Catalysed by acetate kinase: ackA.
- D-Tagatose 6-phosphate <=> D-Tagatose 1,6-bisphosphate. D-Tagatose 6-phosphate + ATP <=> D-Tagatose 1,6-bisphosphate + ADP (R03236, EC 2.7.1.11). Catalysed by 6-phosphofructokinase 1: pfkA; 6-phosphofructokinase 2: pfkB.
- D-Tagatose 6-phosphate <=> D-Tagatose 1,6-bisphosphate. CTP + D-Tagatose 6-phosphate <=> CDP + D-Tagatose 1,6-bisphosphate (R03237, EC 2.7.1.11). Catalysed by 6-phosphofructokinase 1: pfkA; 6-phosphofructokinase 2: pfkB.
- D-Tagatose 6-phosphate <=> D-Tagatose 1,6-bisphosphate. UTP + D-Tagatose 6-phosphate <=> UDP + D-Tagatose 1,6-bisphosphate (R03238, EC 2.7.1.11). Catalysed by 6-phosphofructokinase 1: pfkA; 6-phosphofructokinase 2: pfkB.
- D-Tagatose 6-phosphate <=> D-Tagatose 1,6-bisphosphate. ITP + D-Tagatose 6-phosphate <=> IDP + D-Tagatose 1,6-bisphosphate (R03239, EC 2.7.1.11). Catalysed by 6-phosphofructokinase 1: pfkA; 6-phosphofructokinase 2: pfkB.
- myo-Inositol 4-phosphate <=> myo-Inositol. myo-Inositol 4-phosphate + H2O <=> myo-Inositol + Orthophosphate (R01186, EC 3.1.3.25). Catalysed by myo-inositol-1(or 4)-monophosphatase: suhB.
- 3,4-Dihydroxymandelaldehyde <=> 3,4-Dihydroxyphenylethyleneglycol. 3,4-Dihydroxyphenylethyleneglycol + NAD+ <=> 3,4-Dihydroxymandelaldehyde + NADH + H+ (R04880, EC 1.1.1.1). Catalysed by acetaldehyde dehydrogenase / alcohol dehydrogenase: adhE.
- 3'-Phosphoadenylyl sulfate <=> Adenylyl sulfate. 3'-Phosphoadenylyl sulfate + H2O <=> Adenylyl sulfate + Orthophosphate (R00508, EC 3.1.3.7). Catalysed by 3'(2'), 5'-bisphosphate nucleotidase: cysQ_1 (SAMEA2665130_0213), cysQ_2 (SAMEA2665130_2703).
- sn-Glycerol 3-phosphate <=> Glycerone phosphate. sn-Glycerol 3-phosphate + NAD+ <=> Glycerone phosphate + NADH + H+ (R00842, EC 1.1.1.94). Catalysed by glycerol-3-phosphate dehydrogenase (NAD(P)+): gpsA (SAMEA2665130_2873).
- sn-Glycerol 3-phosphate <=> Glycerone phosphate. sn-Glycerol 3-phosphate + NADP+ <=> Glycerone phosphate + NADPH + H+ (R00844, EC 1.1.1.94). Catalysed by glycerol-3-phosphate dehydrogenase (NAD(P)+): gpsA.
- sn-Glycerol 3-phosphate <=> Glycerol. ATP + Glycerol <=> ADP + sn-Glycerol 3-phosphate (R00847, EC 2.7.1.30). Catalysed by glycerol kinase: glpK (SAMEA2665130_2858).
- sn-Glycerol 3-phosphate <=> Glycerone phosphate. sn-Glycerol 3-phosphate + FAD <=> Glycerone phosphate + FADH2 (R00848, EC 1.1.5.3). Catalysed by glycerol-3-phosphate dehydrogenase: glpA (SAMEA2665130_0154), glpD (SAMEA2665130_0180); glycerol-3-phosphate dehydrogenase subunit B: glpB (SAMEA2665130_0153); glycerol-3-phosphate dehydrogenase subunit C: glpC (SAMEA2665130_0152).
- sn-Glycerol 3-phosphate <=> 1-Acyl-sn-glycerol 3-phosphate. Acyl phosphate + sn-Glycerol 3-phosphate <=> 1-Acyl-sn-glycerol 3-phosphate + Orthophosphate (R12241, EC 2.3.1.275). Catalysed by acyl phosphate:glycerol-3-phosphate acyltransferase: plsY (SAMEA2665130_0455).
- 1-Organyl-2-lyso-sn-glycero-3-phosphocholine <=> 1-Radyl-2-acyl-sn-glycero-3-phosphocholine. 1-Radyl-2-acyl-sn-glycero-3-phosphocholine + H2O <=> 1-Organyl-2-lyso-sn-glycero-3-phosphocholine + Carboxylate (R07387, EC 3.1.1.4). Catalysed by phospholipase A1/A2: pldA.
- 1,2-Diacyl-sn-glycerol <=> Phosphatidate. ATP + 1,2-Diacyl-sn-glycerol <=> ADP + Phosphatidate (R02240, EC 2.7.1.107). Catalysed by diacylglycerol kinase (ATP): dgkA (SAMEA2665130_0185).
- N-Acetyl-D-glucosamine 6-phosphate <=> D-Glucosamine 6-phosphate. N-Acetyl-D-glucosamine 6-phosphate + H2O <=> D-Glucosamine 6-phosphate + Acetate (R02059, EC 3.5.1.25). Catalysed by N-acetylglucosamine-6-phosphate deacetylase: nagA (SAMEA2665130_2216).
- N-Acetyl-D-glucosamine 6-phosphate <=> N-Acetylmuramic acid 6-phosphate. (R)-Lactate + N-Acetyl-D-glucosamine 6-phosphate <=> N-Acetylmuramic acid 6-phosphate + H2O (R08555, EC 4.2.1.126). Catalysed by N-acetylmuramic acid 6-phosphate etherase: murQ (SAMEA2665130_0656).
- Phytic acid <=> Inositol 1,2,3,5,6-pentakisphosphate. Phytic acid + H2O <=> Inositol 1,2,3,5,6-pentakisphosphate + Orthophosphate (R03372, EC 3.1.3.26). Catalysed by 4-phytase / acid phosphatase: appA_4.
- Globotriaosylceramide <=> Globoside. H2O + Globoside <=> N-Acetyl-D-galactosamine + Globotriaosylceramide (R05963, EC 3.2.1.52). Catalysed by hexosaminidase: exo_I, chb.
- GM3 <=> GM2. GM2 + H2O <=> GM3 + N-Acetyl-D-galactosamine (R06004, EC 3.2.1.52). Catalysed by hexosaminidase: exo_I, chb.
- CDP-diacylglycerol <=> Phosphatidylglycerophosphate. CDP-diacylglycerol + sn-Glycerol 3-phosphate <=> CMP + Phosphatidylglycerophosphate (R01801, EC 2.7.8.5). Catalysed by CDP-diacylglycerol---glycerol-3-phosphate 3-phosphatidyltransferase: pgsA (SAMEA2665130_1193).
- Phosphatidylglycerophosphate <=> Phosphatidylglycerol. Phosphatidylglycerophosphate + H2O <=> Phosphatidylglycerol + Orthophosphate (R02029, EC 3.1.3.27). Catalysed by phosphatidylglycerophosphatase A: pgpA (SAMEA2665130_2287).
- Cardiolipin <=> Phosphatidylglycerol. 2 Phosphatidylglycerol <=> Cardiolipin + Glycerol (R07390, EC 2.7.8.-). Catalysed by cardiolipin synthase A/B: cls (SAMEA2665130_1146).
- D-Glucose 6-phosphate <=> D-Fructose 6-phosphate (R00771, EC 5.3.1.9). Catalysed by glucose-6-phosphate isomerase: pgi.
- Lactosylceramide sulfate <=> Gangliotriaosylceramide-II3 sulfate. Gangliotriaosylceramide-II3 sulfate + H2O <=> Lactosylceramide sulfate + N-Acetyl-D-galactosamine (R12963, EC 3.2.1.52). Catalysed by hexosaminidase: exo_I, chb.
- Cys-Gly <=> Glycine + L-Cysteine. Cys-Gly + H2O <=> L-Cysteine + Glycine (R00899, EC 3.4.11.1, 3.4.11.2, 3.4.11.23, 3.4.13.-). Catalysed by leucyl aminopeptidase: pepA (SAMEA2665130_0484); aminopeptidase N: pepN (SAMEA2665130_1945); dipeptidase D: pepD_2 (SAMEA2665130_2259); PepB aminopeptidase: pepB_1 (SAMEA2665130_0571), pepB_2 (SAMEA2665130_0572).
- Glutathione <=> R-S-Glutathione. RX + Glutathione <=> Halide + R-S-Glutathione (R03522, EC 2.5.1.18). Catalysed by glutathione S-transferase: gstB (SAMEA2665130_0130).
- R-S-Cysteinylglycine <=> S-Substituted L-cysteine. R-S-Cysteinylglycine + H2O <=> S-Substituted L-cysteine + Glycine (R04951, EC 3.4.11.1, 3.4.11.2, 3.4.11.23, 3.4.13.-). Catalysed by leucyl aminopeptidase: pepA; aminopeptidase N: pepN; dipeptidase D: pepD_2; PepB aminopeptidase: pepB_1, pepB_2.
